One subsystem of nies144 (asaldivar93/haematococcus_lacustris), a genome-scale metabolic model of an organism or community that the file does not name: 4 reactions and 2 genes.

reaction | equation | compartment | EC | gene rule | PMID
AMP,sulfite:glutathione-disulfide oxidoreductase (adenosine-5'-phosphosulfate-forming), cytosol | AMP + Oxidized glutathione + H+ + HSO3 <=> Adenosine 5'-phosphosulfate + 2 Reduced glutathione | cytoplasm | 1.8.4.9 | GFH19700.1 | -
AMP,sulfite:glutathione-disulfide oxidoreductase (adenosine-5'-phosphosulfate-forming), chloroplast | AMP + Oxidized glutathione + H+ + HSO3 <=> Adenosine 5'-phosphosulfate + 2 Reduced glutathione | chloroplast | 1.8.4.9 | GFH19700.1 | -
glutathione:protein-disulfide oxidoreductase | Oxidized glutathione + Protein dithiol <=> 2 Reduced glutathione + Protein disulfide | chloroplast | 1.8.4.2 | GFH13776.1 | -
AMP,sulfite:glutathione-disulfide oxidoreductase (adenosine-5'-phosphosulfate-forming), mitochondria | AMP + Oxidized glutathione + H+ + HSO3 <=> Adenosine 5'-phosphosulfate + 2 Reduced glutathione | mitochondrion | 1.8.4.9 | GFH19700.1 | -

Genes: GFH19700.1, GFH13776.1

Subsystem: G_Glutathione metabolism